# beta-Alanine Metabolism (SMP0426444)

Organism: Roseburia hominis A2-183
Category: Metabolite Pathway / Metabolic
Propagated by homology from SMP0000915

## Summary
Beta-Alanine metabolism starts as a product of aspartate metabolism. Aspartate is decarboxylated by aspartate 1-decarboxylase, releasing carbon dioxide and beta-alanine. Beta-Alanine is then metabolized through a pantothenate synthease resulting in pantothenic acid. Pantothenic acid then undergoes phosphorylation through an ATP-driven pantothenate kinase, resulting in D-4-phosphopantothenate. Pantothenate, vitamin B5, is a precursor for synthesis of 4'-phosphopantetheine moiety of coenzyme A and acyl carrier protein. Plants and microorganisms can synthesize pantothenate de novo, but animals must obtain it from diet. Enzymes of beta-alanine metabolism are targets for anti-microbial drugs.